Bacterial chemotaxis - Bacillus sp. V3
KEGG pathway bacv02030
Organism: Bacillus sp. V3 (Prokaryotes > Bacteria > Bacilli > Bacillus)
Genes are placed on KEGG's reference pathway by orthology. The organism may not use every step.
Only part of this genome's gene assignments is listed here.
Class: Cellular Processes > Cell motility

## Interactions and regulation (reference wiring, genes placed by orthology)
* The complex of fliY + fliM + fliG acts indirectly on the complex of motP/motA + motB.
* D-Ribose activates rbsB.

## Genes
* fliG (I7V34_03865): flagellar motor switch protein FliG [K02410]
* fliM (I7V34_03920): flagellar motor switch protein FliM [K02416]
* fliY (I7V34_03925): flagellar motor switch protein FliN [K02417]
* motP (I7V34_11535): chemotaxis protein MotA [K02556]
* motA (I7V34_19595): chemotaxis protein MotA [K02556]
* motB (I7V34_11530): chemotaxis protein MotB [K02557]
* motB (I7V34_19600): chemotaxis protein MotB [K02557]
* I7V34_03980: chemotaxis protein CheA [K03407; EC 2.7.13.3]
* rbsB (I7V34_06330): ribose transport system substrate-binding protein [K10439]
